One subsystem of blankName (saracardoso/Metabolic_Models), a genome-scale metabolic model of Homo sapiens: 29 reactions and 29 genes.

reaction | equation | compartment | EC | gene rule | PMID
MAR04351 | ribose-5-phosphate <-> ribulose-5-phosphate | endoplasmic reticulum | 5.3.1.6 | RPIA | 14690456, 14988808, 15234337, 2843500
MAR04354 | ribose-1-phosphate -> ribose-5-phosphate | cytosol | 5.4.2.2, 5.4.2.7 | PGM1 or PGM2 | 14953458, 3023765, 5769188, 8050998 Closed in the default model.
MAR04052 | ATP + ribose-5-phosphate -> AMP + H+ + PRPP | cytosol | 2.7.6.1 | PRPS2 or PRPS1 or PRPS1L1 | 11101685, 7572345 Closed in the default model.
MAR04350 | ADP + H+ + ribose-5-phosphate <-> ATP + ribose | cytosol | 2.7.1.15 | BABAM2 or RBKS | 13295274, 17618002
MAR04841 | H+ + NADH + ribose <-> NAD+ + ribitol | cytosol | 1.2.1.5 | ALDH3B1 or ALDH3A1 or ALDH3B2 or ALDH1A3 | 15234337
MAR04352 | ribose-5-phosphate <-> ribulose-5-phosphate | cytosol | 5.3.1.6 | RPIA | 14690456, 14988808, 15234337, 2843500
Ribulose 5-Phosphate 3-Epimerase | 2 ribulose-5-phosphate -> 2 D-xylulose-5-phosphate | cytosol | 5.1.3.1 | RPE | 4382012, 13575411 Closed in the default model.
MAR04404 | D-xylulose-5-phosphate + erythrose-4-phosphate -> fructose-6-phosphate + GAP | cytosol | 2.2.1.1 | TKTL1 or TKTL2 or TKT | 234468, 2495942, 2843500, 3089282, 5141430, 7115375, 7154948, 9924800 Closed in the default model.
MAR04565 | GAP + sedoheptulose-7-phosphate <-> erythrose-4-phosphate + fructose-6-phosphate | cytosol | 2.2.1.2 | TALDO1 | 8549825
MAR04398 | 2-deoxy-D-ribose-5-phosphate <-> acetaldehyde + GAP | cytosol | 4.1.2.4 | DERA | 4989681, 9226884
MAR04477 | D-xylulose-5-phosphate -> ribulose-5-phosphate | cytosol | 5.1.3.1 | RPE or RPEL1 | 15234337, 234468, 2843500 Closed in the default model.
MAR04501 | D-xylulose-5-phosphate + ribose-5-phosphate -> GAP + sedoheptulose-7-phosphate | cytosol | 2.2.1.1 | TKTL1 or TKTL2 or TKT | 13385248, 2495942 Closed in the default model.
MAR04568 | H+ + sedoheptulose-1,7-bisphosphate + UDP <-> sedoheptulose-7-phosphate + UTP | cytosol | 2.7.1.11 | PFKP or PFKL or PFKM | 11945275
MAR04567 | ADP + H+ + sedoheptulose-1,7-bisphosphate -> ATP + sedoheptulose-7-phosphate | cytosol | 2.7.1.11 | PFKP or PFKL or PFKM | 4084320, 4272358 Closed in the default model.
MAR04710 | 2-deoxy-D-ribose-1-phosphate <-> 2-deoxy-D-ribose-5-phosphate | cytosol | 5.4.2.7 | PGM2 or ST20 | 3023765
MAR08074 | ATP + deoxyribose -> 2-deoxy-D-ribose-5-phosphate + ADP + H+ | cytosol | 2.7.1.15 | BABAM2 or RBKS | - Closed in the default model.
L-Arabinitol 4-Dehydrogenase | NAD+ + D-Arabitol <-> H+ + L-xylulose + NADH | cytosol | 3.1.1.4 | - | 16435225
Hydrolysis of Glycylphenylalanine | H2O + Glycyl-Phenylalanine -> glycine + phenylalanine | cytosol | - | - | - Closed in the default model.
MAR04304 | glucose-6-phosphate + NADP+ -> glucono-1,5-lactone-6-phosphate + H+ + NADPH | endoplasmic reticulum | 1.1.1.49 | G6PD | 15774558, 16756494, 2753047, 4169027
MAR04623 | glucono-1,5-lactone-6-phosphate + H2O -> 6-phospho-D-gluconate + H+ | endoplasmic reticulum | 3.1.1.31 | H6PD or PGLS | 3858849, 3932573, 6852020, 971315
MAR04473 | 6-phospho-D-gluconate + NADP+ -> CO2 + NADPH + ribulose-5-phosphate | endoplasmic reticulum | 1.1.1.44 | PGD | 12398160, 1504088, 15558954, 16756494, 2753047, 3943305, 6212636, 7194116, 7225115, 7623792
MAR08653 | glucono-1,5-lactone-6-phosphate + H+ + NADH <-> glucose-6-phosphate + NAD+ | endoplasmic reticulum | 3.1.1.31 | H6PD or PGLS | -
MAR04306 | glucono-1,5-lactone-6-phosphate + H+ + NADPH <-> glucose-6-phosphate + NADP+ | cytosol | 1.1.1.49 | G6PD | 15774558, 16756494, 2753047, 4169027
Glucose 6-Phosphate Dehydrogenase | 3 glucose-6-phosphate + 3 NADP+ -> 3 glucono-1,5-lactone-6-phosphate + 3 H+ + 3 NADPH | cytosol | - | G6PD | 4382012, 13575411
MAR04625 | glucono-1,5-lactone-6-phosphate + H2O -> 6-phospho-D-gluconate + H+ | cytosol | 3.1.1.31 | H6PD or PGLS | 3858849, 3932573, 6852020, 971315 Closed in the default model.
MAR04474 | 6-phospho-D-gluconate + NADP+ -> CO2 + NADPH + ribulose-5-phosphate | cytosol | 1.1.1.44 | PGD | 12398160, 1504088, 15558954, 16756494, 2753047, 3943305, 6212636, 7194116, 7225115, 7623792 Closed in the default model.
MAR04476 | 6-phospho-D-gluconate + ADP + H+ <-> ATP + D-gluconic acid | cytosol | 2.3.1.57 | SAT1 or SAT2 | 10978316
Phosphogluconate Dehydrogenase | 3 6-phospho-D-gluconate + 3 NADP+ -> 3 CO2 + 3 NADPH + 3 ribulose-5-phosphate | cytosol | 1.1.1.44 | PGD | 4382012, 13575411
6-Phosphogluconolactonase | 3 glucono-1,5-lactone-6-phosphate + 3 H2O -> 3 6-phospho-D-gluconate + 3 H+ | cytosol | 3.1.1.31 | PGLS | 4382012, 13575411

Subsystem: Pentose phosphate pathway